AGORA2 Escherichia coli KTE62: Miscellaneous
Organism: Escherichia coli KTE62
16 reactions and 31 genes.

reaction | equation | compartment | EC | gene rule | PMID
ADP:alpha-D-aldose-1-phosphate adenylyltransferase | ADP + beta-L-Aldose 1-phosphate <=> ADP-aldose + hydrogenphosphate | cytosol | - | WP_001090357.1 | -
Amide hydrolase | Amide + Water <=> R total + Ammonium | cytosol | - | A1SW_RS07675 or WP_001298411.1 | -
cyclic 2,3-diphosphoglycerate synthase | 2,3-bisphosphonato-D-glycerate(5-) + ATP + proton <=> ADP + Cyclic 2,3-bisphospho-D-glycerate + hydrogenphosphate | cytosol | - | WP_001219247.1 or A1SW_RS06230 | -
D-Glyceraldehyde 3-phosphate phosphatase | L-arginine + Glyceraldehyde 3-phosphate <=> proton + L-N2-(2-Carboxyethyl)arginine + hydrogenphosphate | cytosol | - | WP_000357259.1 or A1SW_RS03540 | -
Carboxylic Acid Dissociation | Carbon dioxide + Water <=> proton + Bicarbonate | cytosol | 4.2.1.1 | A1SW_RS20400 or WP_000651600.1 | -
Peptidylproline Cis-Trans-Isomerase | Peptidylproline-(Omega=0) <=> Peptidylproline-(Omega=180) | cytosol | 5.2.1.8 | WP_000861334.1 | -
Aminoacyl-tRNA Aminoacylhydrolase | N-Substituted-Aminoacyl-tRNA + Water => N-Substituted-Amino-Acid + tRNA | cytosol | 3.1.1.29 | A1SW_RS00440 | -
S-Adenosyl-L-Methionine:2- (3-Carboxy-3-Aminopropyl)-L-Histidine Methyltransferase | Peptide-2-[3-Carboxy-3-(Methylammonio)Propyl]-L-Histidine + S-Adenosyl-L-homocysteine + proton <=> Peptide-2-(3-Carboxy-3-Aminopropyl)-L-Histidine + S-Adenosyl-L-methionine | cytosol | 2.1.1.98 | WP_000068706.1 | -
alcohol:NAD+ oxidoreductase | 2-Hydroxymethylnaphthalene + Nicotinamide adenine dinucleotide <=> 2-Naphthaldehyde + proton + Nicotinamide adenine dinucleotide - reduced | cytosol | - | A1SW_RS13130 or A1SW_RS22085 or WP_000234743.1 or WP_000737376.1 or A1SW_RS14265 or A1SW_RS26235 or A1SW_RS01550 or WP_001058819.1 or A1SW_RS17630 or A1SW_RS19355 or A1SW_RS07255 or WP_000135342.1 or WP_000645197.1 | -
alcohol:NAD+ oxidoreductase | 1-Hydroxymethylnaphthalene + Nicotinamide adenine dinucleotide <=> 1-Naphthaldehyde + proton + Nicotinamide adenine dinucleotide - reduced | cytosol | - | WP_000135342.1 or A1SW_RS07255 or A1SW_RS19355 or WP_000645197.1 or WP_000234743.1 or A1SW_RS22085 or A1SW_RS13130 or A1SW_RS17630 or A1SW_RS01550 or WP_001058819.1 or A1SW_RS14265 or WP_000737376.1 or A1SW_RS26235 | -
Orthophosphoric-monoester phosphohydrolase (alkaline optimum) | Water + Phosphate monoester <=> proton + alcohol + hydrogenphosphate | cytosol | - | WP_000114251.1 | -
NAD+:peptide-diphthamide N-(ADP-D-ribosyl)transferase | Nicotinamide adenine dinucleotide + Peptide diphthamide <=> proton + Nicotinamide + Peptide N-(ADP-D-ribosyl)diphthamide | cytosol | - | A1SW_RS21135 or WP_000477811.1 | -
primary_alcohol:NAD+ oxidoreductase | Primary alcohol + Nicotinamide adenine dinucleotide <=> Aldehyde + proton + Nicotinamide adenine dinucleotide - reduced | cytosol | - | A1SW_RS13130 or A1SW_RS22085 or WP_000234743.1 or A1SW_RS26235 or WP_000737376.1 or A1SW_RS14265 or WP_001058819.1 or A1SW_RS01550 or A1SW_RS17630 or A1SW_RS19355 or A1SW_RS07255 or WP_000135342.1 or WP_000645197.1 | -
[Acetyl-CoA carboxylase] phosphate phosphohydrolase | [Acetyl-CoA carboxylase] phosphate + Water <=> [Acetyl-CoA carboxylase] + proton + hydrogenphosphate | cytosol | - | WP_000482915.1 | -
Peroxidase (Multiple Substrates) | Hydrogen peroxide + methanol => formaldehyde + 2 Water | cytosol | 1.11.1.21, 1.11.1.6, 1.11.1.7 | (A1SW_RS07605 or A1SW_RS12130) or A1SW_RS07605 | -
Secondary_alcohol:NAD+ oxidoreductase | Secondary alcohol + Nicotinamide adenine dinucleotide <=> proton + Ketone + Nicotinamide adenine dinucleotide - reduced | cytosol | - | WP_000645197.1 or A1SW_RS07255 or WP_000135342.1 or A1SW_RS19355 or A1SW_RS01550 or WP_001058819.1 or A1SW_RS17630 or WP_000737376.1 or A1SW_RS14265 or A1SW_RS26235 or WP_000234743.1 or A1SW_RS13130 or A1SW_RS22085 | -